One subsystem of EMBL GEMs Vibrio fluvialis ATCC 33809, a genome-scale metabolic model of Vibrio fluvialis ATCC 33809: 12 reactions and 20 genes.
The model file names no subsystems; reactions are grouped by the subsystem or pathway that their identifiers have in BiGG, VMH, KEGG or MetaCyc, so a group may be only a fragment of its pathway.

reaction | equation | compartment | EC | gene rule | PMID
Fumarate reductase | Fumarate + Menaquinol 8 => Menaquinone 8 + Succinate | cytosol | - | frdD and AL536_RS44695 and frdA and frdC | -
Succinyl-CoA synthetase (ADP-forming) | ATP + Coenzyme A + Succinate <=> ADP + Phosphate + Succinyl-CoA | cytosol | 6.2.1.5 | sucC and sucD | -
Fumarate reductase | 2-Demethylmenaquinol 8 + Fumarate => 2-Demethylmenaquinone 8 + Succinate | cytosol | 1.3.99.1 | frdD and AL536_RS44695 and frdA and frdC | -
Fumarase | Fumarate + H2O <=> L-Malate | cytosol | 4.2.1.2 | AL536_RS35200 or AL536_RS35740 | -
Malate dehydrogenase | L-Malate + Nicotinamide adenine dinucleotide <=> H+ + Nicotinamide adenine dinucleotide - reduced + Oxaloacetate | cytosol | 1.1.1.37 | mdh or AL536_RS36010 | -
Citrate synthase | Acetyl-CoA + H2O + Oxaloacetate => Citrate + Coenzyme A + H+ | cytosol | 2.3.3.3 | AL536_RS32795 | -
Aconitase | Citrate <=> Isocitrate | cytosol | 4.2.1.3 | acnB | -
Aconitase (half-reaction B, Isocitrate hydro-lyase) | Cis-Aconitate + H2O <=> Isocitrate | cytosol | 4.2.1.3 | acnB | -
Isocitrate dehydrogenase (NADP) | Isocitrate + Nicotinamide adenine dinucleotide phosphate <=> 2-Oxoglutarate + CO2 + Nicotinamide adenine dinucleotide phosphate - reduced | cytosol | 1.1.1.42 | AL536_RS34845 | -
2-Oxogluterate dehydrogenase | 2-Oxoglutarate + Coenzyme A + Nicotinamide adenine dinucleotide => CO2 + Nicotinamide adenine dinucleotide - reduced + Succinyl-CoA | cytosol | 2.3.1.61 | sucA and lpdA and odhB | -
Aconitase (half-reaction A, Citrate hydro-lyase) | Citrate <=> Cis-Aconitate + H2O | cytosol | 4.2.1.3 | acnB | -
Succinate dehydrogenase | Flavin adenine dinucleotide reduced + Fumarate => Flavin adenine dinucleotide oxidized + Succinate | cytosol | 1.3.5.1 | sdhD and sdhA and AL536_RS32815 and sdhC | -

Subsystem: Citric Acid Cycle